# Benzoate degradation - Pseudomonas aeruginosa UCBPP-PA14
KEGG pathway pau00362
Organism: Pseudomonas aeruginosa UCBPP-PA14 (Prokaryotes > Bacteria > other Gammaproteobacteria > Pseudomonas)
Derived from the reference map by orthology, which does not show that the pathway is active here.
Class: Metabolism > Xenobiotics biodegradation and metabolism

Catechol ortho-cleavage, catechol => 3-oxoadipate (module M00568, complete in this genome)
(1) Catechol => cis,cis-Muconate. Catechol + Oxygen <=> cis,cis-Muconate (R00817, EC 1.13.11.1). Catalysed by catechol 1,2-dioxygenase: catA (PA14_32240).
(2) cis,cis-Muconate <=> (S)-5-Oxo-2,5-dihydrofuran-2-acetate (R06989, EC 5.5.1.1). Catalysed by muconate cycloisomerase: catB (PA14_32220).
(3) (S)-5-Oxo-2,5-dihydrofuran-2-acetate <=> 2-Oxo-2,3-dihydrofuran-5-acetate (R06990, EC 5.3.3.4). Catalysed by muconolactone D-isomerase: catC (PA14_32230).
(4) 2-Oxo-2,3-dihydrofuran-5-acetate => 3-Oxoadipate. 2-Oxo-2,3-dihydrofuran-5-acetate + H2O <=> 3-Oxoadipate (R02991, EC 3.1.1.24). Catalysed by 3-oxoadipate enol-lactonase: pcaD (PA14_02840), catD (PA14_06270), PA14_22460.

Further reactions
* 3-Oxoadipyl-CoA => Succinyl-CoA + Acetyl-CoA. Succinyl-CoA + Acetyl-CoA <=> CoA + 3-Oxoadipyl-CoA (R00829, EC 2.3.1.16, 2.3.1.174). Catalysed by acetyl-CoA acyltransferase: phaA (PA14_26010), foaB (PA14_25090), PA14_19430; 3-oxoadipyl-CoA thiolase: pcaF (PA14_02790).
* 3,4-Dihydroxybenzoate => 3-Carboxy-cis,cis-muconate. 3,4-Dihydroxybenzoate + Oxygen <=> 3-Carboxy-cis,cis-muconate (R01631, EC 1.13.11.3). Catalysed by protocatechuate 3,4-dioxygenase, alpha subunit: pcaG (PA14_01910); protocatechuate 3,4-dioxygenase, beta subunit: pcaH (PA14_01900).
* 3-Carboxy-cis,cis-muconate => 2-Carboxy-2,5-dihydro-5-oxofuran-2-acetate. 2-Carboxy-2,5-dihydro-5-oxofuran-2-acetate <=> 3-Carboxy-cis,cis-muconate (R03307, EC 5.5.1.2). Catalysed by 3-carboxy-cis,cis-muconate cycloisomerase: pcaB (PA14_02830).
* 2-Carboxy-2,5-dihydro-5-oxofuran-2-acetate <=> 2-Oxo-2,3-dihydrofuran-5-acetate. 2-Carboxy-2,5-dihydro-5-oxofuran-2-acetate <=> 2-Oxo-2,3-dihydrofuran-5-acetate + CO2 (R03470, EC 4.1.1.44). Catalysed by 4-carboxymuconolactone decarboxylase: pcaC (PA14_02850), PA14_58220.
* 4-Hydroxybenzoate <=> 3,4-Dihydroxybenzoate. 4-Hydroxybenzoate + Oxygen + NADPH + H+ <=> 3,4-Dihydroxybenzoate + NADP+ + H2O (R01298, EC 1.14.13.2). Catalysed by p-hydroxybenzoate 3-monooxygenase: pobA (PA14_03050).
* 4-Hydroxybenzoyl-CoA => 4-Hydroxybenzoate. 4-Hydroxybenzoyl-CoA + H2O <=> 4-Hydroxybenzoate + CoA (R01301, EC 3.1.2.23). Catalysed by 4-hydroxybenzoyl-CoA thioesterase: ybgC (PA14_51770).
* 3-Hydroxypimeloyl-CoA => 3-Oxopimeloyl-CoA. 3-Hydroxypimeloyl-CoA + NAD+ <=> 3-Oxopimeloyl-CoA + NADH + H+ (R05305, EC 1.1.1.35). Catalysed by 3-hydroxyacyl-CoA dehydrogenase / enoyl-CoA hydratase / 3-hydroxybutyryl-CoA epimerase: fadB (PA14_42080); 3-hydroxyacyl-CoA dehydrogenase / enoyl-CoA hydratase / 3-hydroxybutyryl-CoA epimerase / enoyl-CoA isomerase: foaA (PA14_25080).
* 3-Oxopimeloyl-CoA => Glutaryl-CoA. 3-Oxopimeloyl-CoA + CoA <=> Glutaryl-CoA + Acetyl-CoA (R05586, EC 2.3.1.16). Catalysed by acetyl-CoA acyltransferase: phaA, foaB, PA14_19430.
* Glutaryl-CoA => Crotonoyl-CoA. Glutaryl-CoA + Electron-transferring flavoprotein <=> Crotonoyl-CoA + Reduced electron-transferring flavoprotein + CO2 (R02488, EC 1.3.8.6). Catalysed by glutaryl-CoA dehydrogenase: gcdH (PA14_05840).
* Crotonoyl-CoA => (S)-3-Hydroxybutanoyl-CoA. (S)-3-Hydroxybutanoyl-CoA <=> Crotonoyl-CoA + H2O (R03026, EC 4.2.1.17). Catalysed by enoyl-CoA hydratase: PA14_43440, fadB (PA14_17850); 3-hydroxyacyl-CoA dehydrogenase / enoyl-CoA hydratase / 3-hydroxybutyryl-CoA epimerase: fadB; 3-hydroxyacyl-CoA dehydrogenase / enoyl-CoA hydratase / 3-hydroxybutyryl-CoA epimerase / enoyl-CoA isomerase: foaA.
* (S)-3-Hydroxybutanoyl-CoA => Acetoacetyl-CoA. (S)-3-Hydroxybutanoyl-CoA + NADP+ <=> Acetoacetyl-CoA + NADPH + H+ (R01976, EC 1.1.1.157). Catalysed by 3-hydroxybutyryl-CoA dehydrogenase: paaH (PA14_17860), paaH (PA14_43460).
* Acetoacetyl-CoA => Acetyl-CoA. 2 Acetyl-CoA <=> CoA + Acetoacetyl-CoA (R00238, EC 2.3.1.16, 2.3.1.9). Catalysed by acetyl-CoA C-acetyltransferase: atoB (PA14_38630), PA14_42090, PA14_13090, PA14_31530, yfcY (PA14_63250); acetyl-CoA acyltransferase: phaA, foaB, PA14_19430.
* Benzoate => (1R,6S)-1,6-Dihydroxycyclohexa-2,4-diene-1-carboxylate. Benzoate + NADH + H+ + Oxygen <=> (1R,6S)-1,6-Dihydroxycyclohexa-2,4-diene-1-carboxylate + NAD+ (R05621, EC 1.14.12.10). Catalysed by benzoate/toluate 1,2-dioxygenase subunit alpha: xylX (PA14_32080); benzoate/toluate 1,2-dioxygenase subunit beta: xylY (PA14_32100); benzoate/toluate 1,2-dioxygenase reductase component: xylZ (PA14_32110).
* (1R,6S)-1,6-Dihydroxycyclohexa-2,4-diene-1-carboxylate => Catechol. (1R,6S)-1,6-Dihydroxycyclohexa-2,4-diene-1-carboxylate + NAD+ <=> Catechol + NADH + CO2 + H+ (R00813, EC 1.3.1.25). Catalysed by dihydroxycyclohexadiene carboxylate dehydrogenase: xylL (PA14_32130).
* Benzoate => (1R,6S)-1,6-Dihydroxycyclohexa-2,4-diene-1-carboxylate. Benzoate + NADPH + H+ + Oxygen <=> (1R,6S)-1,6-Dihydroxycyclohexa-2,4-diene-1-carboxylate + NADP+ (R05622, EC 1.14.12.10). Catalysed by benzoate/toluate 1,2-dioxygenase subunit alpha: xylX; benzoate/toluate 1,2-dioxygenase subunit beta: xylY; benzoate/toluate 1,2-dioxygenase reductase component: xylZ.

Modules complete in this genome
* Benzoate degradation, benzoate => catechol / methylbenzoate => methylcatechol (M00551)
* Catechol ortho-cleavage, catechol => 3-oxoadipate (M00568)
